Pathway: Taurine and hypotaurine metabolism - Bacillus subtilis XF-1
KEGG pathway bsx00430
Organism: Bacillus subtilis XF-1 (Prokaryotes > Bacteria > Bacilli > Bacillus)
Genes are placed on KEGG's reference pathway by orthology. The organism may not use every step.
Class: Metabolism > Metabolism of other amino acids

[Phosphate acetyltransferase-acetate kinase pathway, acetyl-CoA => acetate (module M00579, complete in this genome)]
1) Acetyl-CoA <=> Acetyl phosphate. Acetyl-CoA + Orthophosphate <=> CoA + Acetyl phosphate (R00230, EC 2.3.1.8). Catalysed by phosphate acetyltransferase: eutD (C663_3671).
2) Acetyl phosphate <=> Acetate. ATP + Acetate <=> ADP + Acetyl phosphate (R00315, EC 2.7.2.1). Catalysed by acetate kinase: ackA (C663_2794).

[Further reactions]
L-Cysteine => 3-Sulfino-L-alanine. L-Cysteine + Oxygen <=> 3-Sulfino-L-alanine (R00893, EC 1.13.11.20). Catalysed by cysteine dioxygenase: cdoA (C663_2966).
L-Glutamate => 2-Oxoglutarate. L-Glutamate + NAD+ + H2O <=> 2-Oxoglutarate + Ammonia + NADH + H+ (R00243, EC 1.4.1.2). Catalysed by glutamate dehydrogenase: gudB (C663_2172), rocG1 (C663_3685).
Taurine => 5-L-Glutamyl-taurine. (5-L-Glutamyl)-peptide + Taurine <=> Peptide + 5-L-Glutamyl-taurine (R01687, EC 2.3.2.2). Catalysed by gamma-glutamyltranspeptidase / glutathione hydrolase: ggt (C663_1903), ywrD (C663_3505).
Taurine + Pyruvate <=> Sulfoacetaldehyde + L-Alanine (R05652, EC 2.6.1.77). Catalysed by taurine-pyruvate aminotransferase: yhxA (C663_0949).
L-Alanine <=> Pyruvate. L-Alanine + NAD+ + H2O <=> Pyruvate + Ammonia + NADH + H+ (R00396, EC 1.4.1.1). Catalysed by alanine dehydrogenase: ald (C663_3052).

[Modules complete in this genome]
Phosphate acetyltransferase-acetate kinase pathway, acetyl-CoA => acetate (M00579)
